One subsystem of L_lactis_310 (DriesClose/Validation-PaRMMoSaHN), a genome-scale metabolic model of an organism or community that the file does not name: 3 reactions and 2 genes.

1. ATP:nicotinamide-nucleotide adenylyltransferase, EC 2.7.7.18
   ATP + Nicotinamide ribonucleotide <=> PPi + NAD  (cytosol)
   Genes: MAHDIM_06300

2. ATP:nicotinamide-nucleotide adenylyltransferase, EC 2.7.7.18
   ATP + Nicotinate ribonucleotide <=> PPi + Deamido-NAD  (cytosol)
   Genes: MAHDIM_06300

3. deamido-NAD+:ammonia ligase (AMP-forming), EC 6.3.1.5
   ATP + NH3 + Deamido-NAD => PPi + 2 H+ + NAD + AMP  (cytosol)
   Genes: MAHDIM_06320

Subsystem: NAD de novo biosynthesis IV (anaerobic)